Gut microbiome atlas model msp_0535: Citrate cycle (TCA cycle)
Organism: Prevotellaceae bacterium CIM:MAG 724 (metagenomic species pangenome msp_0535)
6 reactions.
The model file names no subsystems; reactions are grouped by the subsystem or pathway that their identifiers have in BiGG, VMH, KEGG or MetaCyc, so a group may be only a fragment of its pathway.

1. (S)-malate:NAD+ oxidoreductase (rxn00248), EC 1.1.1.37
   NAD + L-Malate <-> NADH + Oxaloacetate + H+  (cytosol)

2. Pyruvate:carbon-dioxide ligase (ADP-forming) (rxn00250), EC 6.4.1.1
   ATP + Pyruvate + H2CO3 <-> ADP + Phosphate + Oxaloacetate + H+  (cytosol)

3. Succinate:CoA ligase (ADP-forming) (rxn00285), EC 6.2.1.4, 6.2.1.5
   ATP + CoA + Succinate <-> ADP + Phosphate + Succinyl-CoA  (cytosol)

4. (S)-Malate hydro-lyase (rxn00799), EC 4.2.1.2
   L-Malate <-> H2O + Fumarate  (cytosol)

5. Succinate:ubiquinone oxidoreductase (rxn06109), EC 1.3.5.1
   Succinate + Q <-> Fumarate + QH2  (cytosol)

6. 2-oxoglutarate:ferredoxin oxidoreductase (decarboxylating) (rxn14048), EC 1.2.7.3
   CoA + 2-Oxoglutarate + 2 Oxidizedferredoxin -> CO2 + 2 H+ + Succinyl-CoA + 2 Reducedferredoxin  (cytosol)